One subsystem of KBase model GCF_000246855.1, a genome-scale metabolic model of Niastella koreensis GR20-10: 7 reactions and 23 genes.
The model file names no subsystems; reactions are grouped by the subsystem or pathway that their identifiers have in BiGG, VMH, KEGG or MetaCyc, so a group may be only a fragment of its pathway.

- H2O + LACT <-> D-Glucose + Galactose in the cytosol. Lactose galactohydrolase (EC 3.2.1.108, 3.2.1.23), encoded by NIAKO_RS26415 and NIAKO_RS17730 and NIAKO_RS17490 and NIAKO_RS06150 and NIAKO_RS24505 and NIAKO_RS35915 and NIAKO_RS11765 and NIAKO_RS21575 and NIAKO_RS35795 and NIAKO_RS17780 and NIAKO_RS11705 and NIAKO_RS11780 and NIAKO_RS17910 and NIAKO_RS11895 and NIAKO_RS10240 and NIAKO_RS13805 and NIAKO_RS15840 and NIAKO_RS17795 and NIAKO_RS17930 and NIAKO_RS20240 and NIAKO_RS17785.
- H2O + Maltopentaose <-> D-Glucose + Maltotetraose in the cytosol. Maltodextrin glucosidase (maltopentaose), encoded by NIAKO_RS18140.
- H2O + Maltohexaose <-> D-Glucose + Maltopentaose in the cytosol. Maltodextrin glucosidase (maltohexaose), encoded by NIAKO_RS18140.
- H2O + Maltotetraose <-> D-Glucose + Amylotriose in the cytosol. Maltodextrin glucosidase (maltotetraose), encoded by NIAKO_RS18140.
- H2O + Maltoheptaose <-> D-Glucose + Maltohexaose in the cytosol. Maltodextrin glucosidase (maltoheptaose), encoded by NIAKO_RS18140.
- Maltose + Maltohexaose <-> D-Glucose + Maltoheptaose in the cytosol. Amylomaltase (maltohexaose) (EC 2.4.1.25), encoded by NIAKO_RS12630.
- 2 H+ + UMP + N-Acetyl-D-glucosamine1-phosphate -> H2O + UDP-N-acetylglucosamine in the cytosol. UDP-N-acetyl-D-glucosamine pyrophosphohydrolase (periplasm) (EC 3.6.1.45), no gene assigned.

Genes: NIAKO_RS18140, NIAKO_RS26415, NIAKO_RS17730, NIAKO_RS17490, NIAKO_RS06150, NIAKO_RS24505, NIAKO_RS35915, NIAKO_RS11765, NIAKO_RS21575, NIAKO_RS35795, NIAKO_RS17780, NIAKO_RS11705, NIAKO_RS11780, NIAKO_RS17910, NIAKO_RS11895, NIAKO_RS10240, NIAKO_RS13805, NIAKO_RS15840, NIAKO_RS17795, NIAKO_RS17930, NIAKO_RS20240, NIAKO_RS17785, NIAKO_RS12630

Subsystem: Alternate Carbon Metabolism